Gut microbiome atlas model msp_0261: Methane metabolism
Organism: [Bacteroides] sp. CAG:770 (metagenomic species pangenome msp_0261)
5 reactions.
The model file names no subsystems; reactions are grouped by the subsystem or pathway that their identifiers have in BiGG, VMH, KEGG or MetaCyc, so a group may be only a fragment of its pathway.

- H2O + S-Formylglutathione → GSH + Formate + H+ in the cytosol. S-Formylglutathione hydrolase (EC 3.1.2.12), no gene assigned.
- H2O + Formylmethanofuran ⇌ Formate + Methanofuran in the cytosol. rxn07849 (EC 1.2.99.5), no gene assigned.
- ATP + D-fructose-6-phosphate → ADP + D-fructose-1,6-bisphosphate in the cytosol. ATP:D-fructose-6-phosphate 1-phosphotransferase (EC 2.7.1.11), no gene assigned.
- D-fructose-1,6-bisphosphate ⇌ Glycerone-phosphate + Glyceraldehyde3-phosphate in the cytosol. D-Fructose-1,6-bisphosphate D-glyceraldehyde-3-phosphate-lyase (EC 4.1.2.13), no gene assigned.
- Coenzyme F420 + H2 → Reduced coenzyme F420 in the cytosol. Hydrogen:(acceptor) oxidoreductase (EC 1.12.98.1), no gene assigned.